One subsystem of Gut microbiome atlas model msp_0157, a genome-scale metabolic model of Klebsiella aerogenes (metagenomic species pangenome msp_0157): 18 reactions.
The model file names no subsystems; reactions are grouped by the subsystem or pathway that their identifiers have in BiGG, VMH, KEGG or MetaCyc, so a group may be only a fragment of its pathway.

reaction | equation | compartment | EC | gene rule | PMID
L-Tyrosine:2-oxoglutarate aminotransferase | 2-Oxoglutarate + L-Tyrosine <-> L-Glutamate + p-hydroxyphenylpyruvate | cytosol | 2.6.1.1, 2.6.1.1, 2.6.1.9, 2.6.1.5, 2.6.1.57, 2.6.1.9 | - | -
chorismate pyruvate-lyase (4-hydroxybenzoate-forming) | Chorismate -> Pyruvate + 4-Hydroxybenzoate | cytosol | 4.1.3.40 | - | -
4-Coumarate:CoA ligase (AMP-forming) | ATP + CoA + H+ + 4-Coumarate -> PPi + AMP + 4-Coumaroyl-CoA | cytosol | 6.2.1.12 | - | -
Chorismate hydroxymutase | Chorismate <-> Isochorismate | cytosol | 5.4.4.2, 5.4.99.6 | - | -
2-succinyl-5-enolpyruvyl-6-hydroxy-3-cyclohexene-1-carboxylate | 2-Oxoglutarate + H+ + Isochorismate -> CO2 + 2-Succinyl-5-enolpyruvyl-6-hydroxy-3-cyclohexene-1-carboxylate | cytosol | 2.2.1.9 | - | -
O-Succinylbenzoate:CoA ligase (AMP-forming) | ATP + CoA + H+ + Succinylbenzoate -> PPi + AMP + Succinylbenzoyl-CoA | cytosol | 6.2.1.26 | - | -
rxn05024 | H+ + Succinylbenzoyl-CoA -> H2O + 1,4-Dihydroxy-2-naphthoyl-CoA | cytosol | 4.1.3.36 | - | -
rxn05023 | H2O + 1,4-Dihydroxy-2-naphthoyl-CoA -> CoA + H+ + 1-4-Dihydroxy-2-naphthoate | cytosol | 3.1.2.- | - | -
rxn04673 | 1-4-Dihydroxy-2-naphthoate + Phytyl diphosphate -> CO2 + PPi + H+ + Demethylphylloquinone | cytosol | 2.5.1.- | - | -
rxn04674 | S-Adenosyl-L-methionine + Demethylphylloquinone -> S-Adenosyl-homocysteine + H+ + Vitamin K1 | cytosol | 2.1.1.- | - | -
3-demethylubiquinone-9 3-o-methyltransferase | S-Adenosyl-L-methionine + 2-Octaprenyl-3-methyl-5-hydroxy-6-methoxy-1,4-benzoquinone <-> S-Adenosyl-homocysteine + Ubiquinone-8 | cytosol | 2.1.1.64 | - | -
S-adenosyl-L-methionine:3-polyprenylcatechol 1-O-methyltransferase | S-Adenosyl-L-methionine + 3-Polyprenylcatechol <-> S-Adenosyl-homocysteine + 2-Polyprenyl-6-methoxyphenol | cytosol | 2.1.1.- | - | -
2-octaprenyl-6-hydroxyphenol methylase | S-Adenosyl-L-methionine + 2-Octaprenyl-6-hydroxyphenol -> S-Adenosyl-homocysteine + H+ + 2-Octaprenyl-6-methoxyphenol | cytosol | 2.1.1.64 | - | -
rxn03397 | S-Adenosyl-L-methionine + 2-Octaprenyl-6-methoxy-1,4-benzoquinone -> S-Adenosyl-homocysteine + H+ + 2-Octaprenyl-3-methyl-6-methoxy-1,4-benzoquinone | cytosol | 2.1.1.- | - | -
2-Octaprenyl-3-methyl-6-methoxy-1,4-benzoquinone ,NADPH2:oxygen | NADPH + O2 + 2-Octaprenyl-3-methyl-6-methoxy-1,4-benzoquinone -> H2O + NADP + 2-Octaprenyl-3-methyl-5-hydroxy-6-methoxy-1,4-benzoquinone | cytosol | 1.14.13.- | - | -
S-adenosyl-L-methionine:gamma-tocopherol 5-O-methyltransferase | S-Adenosyl-L-methionine + gamma-Tocopherol -> S-Adenosyl-homocysteine + H+ + Vitamin E | cytosol | 2.1.1.95 | - | -
s-adenosylmethione:2-demethylmenaquinol methyltransferase | S-Adenosyl-L-methionine + H+ + 2dmmq7 -> S-Adenosyl-homocysteine + mql7 | cytosol | 2.1.1.- | - | -
rxn07335 | S-Adenosyl-L-methionine + delta-Tocopherol -> S-Adenosyl-homocysteine + H+ + beta-Tocopherol | cytosol | 2.1.1.95 | - | -

Subsystem: Ubiquinone and other terpenoid-quinone biosynthesis